Clostridium difficile 630 (csbl/Jenior_CdifficileGENRE_2021): Glyoxylate and dicarboxylate metabolism
Organism: Clostridioides difficile 630
9 reactions and 7 genes.
The model file names no subsystems; reactions are grouped by the subsystem or pathway that their identifiers have in BiGG, VMH, KEGG or MetaCyc, so a group may be only a fragment of its pathway.

reaction | equation | compartment | EC | gene rule | PMID
rxn02168_c: (3R)-3-Hydroxybutanoyl-CoA hydro-lyase | (R)-3-Hydroxybutanoyl-CoA ⇌ H2O + Crotonyl-CoA | cytosol | 4.2.1.55 | 272563.8.peg.1109 or 272563.8.peg.837 | -
rxn01280_c: (R)-Glycerate:NAD+ oxidoreductase | NAD + Glycerate ⇌ NADH + H+ + Tartronate semialdehyde | cytosol | 1.1.1.60 | 272563.8.peg.2940 or 272563.8.peg.2940 | -
rxn01281_c: (R)-Glycerate:NADP+ oxidoreductase | NADP + Glycerate ⇌ NADPH + H+ + Tartronate semialdehyde | cytosol | 1.1.1.60 | 272563.8.peg.2940 or 272563.8.peg.2940 | -
rxn01135_c: Oxalate:CoA ligase (AMP-forming) | ATP + CoA + Oxalate → PPi + AMP + Oxalyl-CoA | cytosol | 6.2.1.8 | 272563.8.peg.3596 | -
rxn00908_c: glycine synthase | NAD + Glycine + Tetrahydrofolate ⇌ NADH + CO2 + NH3 + 5-10-Methylenetetrahydrofolate | cytosol | 1.4.4.2, 1.8.1.4, 2.1.2.10 | 272563.8.peg.240 and 272563.8.peg.766 | -
rxn00328_c: 4-hydroxy-2-oxoglutarate glyoxylate-lyase (pyruvate-forming) | 4-Hydroxy-2-oxoglutarate ⇌ Pyruvate + Glyoxalate | cytosol | 4.1.3.16, 4.1.3.42 | - | -
rxn00010_c: glyoxylate carboxy-lyase (dimerizing; tartronate-semialdehyde-forming) | 2 Glyoxalate + H+ → CO2 + Tartronate semialdehyde | cytosol | 4.1.1.47 | - | -
rxn00980_c: 2-Phosphoglycolate phosphohydrolase | H2O + 2-Phosphoglycolate → Phosphate + Glycolate | cytosol | 3.1.3.18 | 272563.8.peg.3777 | -
rxn01014_c: hydroxypyruvate carboxy-lyase (glycolaldehyde-forming) | H+ + Hydroxypyruvate ⇌ CO2 + Glycolaldehyde | cytosol | 4.1.1.40 | - | -

Genes: 272563.8.peg.1109, 272563.8.peg.837, 272563.8.peg.2940, 272563.8.peg.3596, 272563.8.peg.240, 272563.8.peg.766, 272563.8.peg.3777